Pathway: Carbon fixation in photosynthetic organisms - Porphyrobacter sp. CACIAM 03H1
KEGG pathway porc00710
Organism: Porphyrobacter sp. CACIAM 03H1 (Prokaryotes > Bacteria > Alphaproteobacteria > Porphyrobacter)
Derived from the reference map by orthology, which does not show that the pathway is active here.
Only part of this genome's gene assignments is listed here.
Class: Metabolism > Energy metabolism

[CAM (Crassulacean acid metabolism), light (module M00169, complete in this genome)]
1. (S)-Malate <=> Pyruvate + CO2. (S)-Malate + NADP+ <=> Pyruvate + CO2 + NADPH + H+ (R00216, EC 1.1.1.40). Catalysed by malate dehydrogenase (oxaloacetate-decarboxylating)(NADP+): CBR61_01240.
2. Pyruvate => Phosphoenolpyruvate. ATP + Pyruvate + Orthophosphate <=> AMP + Phosphoenolpyruvate + Diphosphate (R00206, EC 2.7.9.1). Catalysed by pyruvate, orthophosphate dikinase: CBR61_10405.

[Further reactions]
  3-Phospho-D-glycerate => 3-Phospho-D-glyceroyl phosphate. ATP + 3-Phospho-D-glycerate <=> ADP + 3-Phospho-D-glyceroyl phosphate (R01512, EC 2.7.2.3). Catalysed by phosphoglycerate kinase: pgk (CBR61_09745).
  3-Phospho-D-glyceroyl phosphate => D-Glyceraldehyde 3-phosphate. D-Glyceraldehyde 3-phosphate + Orthophosphate + NAD+ <=> 3-Phospho-D-glyceroyl phosphate + NADH + H+ (R01061, EC 1.2.1.12). Catalysed by glyceraldehyde 3-phosphate dehydrogenase (phosphorylating): gap (CBR61_09740).
  D-Fructose 1,6-bisphosphate => D-Fructose 6-phosphate. D-Fructose 1,6-bisphosphate + H2O <=> D-Fructose 6-phosphate + Orthophosphate (R00762, EC 3.1.3.11). Catalysed by fructose-1,6-bisphosphatase II / sedoheptulose-1,7-bisphosphatase: glpX (CBR61_00510).
  D-Fructose 6-phosphate + D-Glyceraldehyde 3-phosphate <=> D-Erythrose 4-phosphate + D-Xylulose 5-phosphate (R01067, EC 2.2.1.1). Catalysed by transketolase: tkt (CBR61_09735).
  D-Erythrose 4-phosphate + D-Fructose 6-phosphate => Sedoheptulose 7-phosphate + D-Glyceraldehyde 3-phosphate. Sedoheptulose 7-phosphate + D-Glyceraldehyde 3-phosphate <=> D-Erythrose 4-phosphate + D-Fructose 6-phosphate (R08575, EC 2.2.1.2). Catalysed by transaldolase: fsa (CBR61_13325).
  Sedoheptulose 1,7-bisphosphate => Sedoheptulose 7-phosphate. Sedoheptulose 1,7-bisphosphate + H2O <=> Sedoheptulose 7-phosphate + Orthophosphate (R01845, EC 3.1.3.11, 3.1.3.37). Catalysed by fructose-1,6-bisphosphatase II / sedoheptulose-1,7-bisphosphatase: glpX.
  Sedoheptulose 7-phosphate + D-Glyceraldehyde 3-phosphate <=> D-Ribose 5-phosphate + D-Xylulose 5-phosphate (R01641, EC 2.2.1.1). Catalysed by transketolase: tkt.
  Oxaloacetate => (S)-Malate. (S)-Malate + NAD+ <=> Oxaloacetate + NADH + H+ (R00342, EC 1.1.1.37). Catalysed by malate dehydrogenase: mdh (CBR61_12275).
  Oxaloacetate => Phosphoenolpyruvate. ATP + Oxaloacetate <=> ADP + Phosphoenolpyruvate + CO2 (R00341, EC 4.1.1.49). Catalysed by phosphoenolpyruvate carboxykinase (ATP): CBR61_07060.

[Modules complete in this genome]
  CAM (Crassulacean acid metabolism), light (M00169)
